The Consensus Genome-Scale Metabolic Model of Yeast (hongzhonglu/digital_cell_course), a genome-scale metabolic model of Saccharomyces cerevisiae S288C: subsystems with one or two reactions

Biotin metabolism
- H+ + L-alanine + pimeloyl-CoA → 8-amino-7-oxononanoate + CO2 + CoA in the cytoplasm. 8-amino-7-oxononanoate synthase, no gene assigned. PMID 16269718. model.S(601,77) curated (PR #222)

Fatty acid degradation
- 2 acetyl-CoA ⇌ acetoacetyl-CoA + CoA in the cytoplasm. acetyl-CoA C-acetyltransferase (EC 2.3.1.9), encoded by ERG10.
- 2 acetyl-CoA ⇌ acetoacetyl-CoA + CoA in the mitochondrion. acetyl-CoA C-acetyltransferase (EC 2.3.1.9), encoded by ERG10.

Cellular response to anaerobic conditions
- FADH2 + fumarate ⇌ FAD + H+ + succinate in the cytoplasm. soluble fumarate reductase (EC 1.3.1.6), encoded by FRD1. PMID 22672422. model.S(601,351) curated (PR #222)
- FMNH2 + fumarate ⇌ FMN + H+ + succinate in the cytoplasm. fumarate reductase (FMN) (EC 1.3.1.6), encoded by FRD1. PMID 22672422, 12393208. MetaNetX ID curated (PR #220) | alternative MetaNetX ID MNXR99636 (PR #220) | model.S(601,767) curated (PR #222)

Glycosylphosphatidylinositol (gpi)-anchor biosynthesis
- 6-O-{alpha-D-mannosyl-(1->2)-alpha-D-mannosyl-(1->6)-2-O-[(2-aminoethyl)phosphoryl]-alpha-D-mannosyl-(1->4)-alpha-D-glucosaminyl}-O-acyl-1-phosphatidyl-1D-myo-inositol + phosphatidylethanolamine backbone ⇌ 6-[6-(2-aminoethylphosphoryl)-alpha-mannosyl-(1->6)-2-(2-aminoethylphosphoryl)-alpha-mannosyl-(1->6)-alpha-2-(2-aminoethylphosphoryl)mannosyl-(1->4)-alpha-glucosaminyl]-O-acyl-1-phosphatidyl-1D-myo-inositol + diglyceride backbone in the endoplasmic reticulum. GPI-anchor assembly, step 9 (EC 2.-.-.-), encoded by GPI11 or GPI13. PMID 10793139.

Propanoate metabolism
- dihydroxyacetone phosphate → methylglyoxal + phosphate in the cytoplasm. methylglyoxal synthase, no gene assigned.

Superoxide metabolism
- 2 H+ + 2 superoxide → hydrogen peroxide + oxygen in the mitochondrion. superoxide:superoxide oxidoreductase (EC 1.15.1.1), encoded by SOD2. added after new annotation (PR #142) | rxnDirection curated (PR #227)
- 2 H+ + 2 superoxide → hydrogen peroxide + oxygen in the cytoplasm. superoxide:superoxide oxidoreductase (EC 1.15.1.1), encoded by SOD1. added after new annotation (PR #142) | rxnDirection curated (PR #227)

Other
- NADP(+) + (S)-benzoin ⇌ H+ + NADPH + benzil in the cytoplasm. Benzil reductase ((S)-benzoin forming) IRC24 (EC 1.1.1.320) (Increased recombination centers protein 24), encoded by IRC24. added after new annotation (PR #142)

Lipoic acid metabolism
- octanoyl-ACP + Apoprotein ⇌ ACP1 + Protein N6-(octanoyl)lysine in the mitochondrion. octanoyl-[acp]:protein N6-octanoyltransferase (EC 2.3.1.181), encoded by LIP2. added after new annotation (PR #142)
- Apoprotein + Lipoyl-[acp] ⇌ ACP1 + Protein N6-(lipoyl)lysine in the mitochondrion. lipoyl-[acp]:protein N6-lipoyltransferase (EC 2.3.1.181), encoded by LIP2. added after new annotation (PR #142)

Taurine and hypotaurine metabolism
- H2O + cysteamine S-phosphate → phosphate + cysteamine in the cytoplasm. alkaline phosphatase (EC 3.1.3.-), no gene assigned. added after the Biolog update (PR #149); rhea:37251;cysteamine S-phosphate_P Source
- oxygen + cysteamine → H+ + hypotaurine in the cytoplasm. Cysteamine:oxygen oxidoreductase (EC 1.13.11.19), no gene assigned. added after the Biolog update (PR #149); rhea:14409;cysteamine S-phosphate_P Source